putrescine degradation IV in an organism or community that the file does not name
Subsystem of SRR22360846_bin.1 (ParkinsonLab/Chicken_microbiome), a genome-scale metabolic model of an organism or community that the file does not name. It holds 3 reactions and 1 gene.

1. 3-aminopropanal:NAD+ oxidoreductase (rxn00653_c0), EC 1.2.1.19, 1.5.1.35
   2 H+ + NADH + beta-Alanine ⇌ H2O + NAD + 3-Aminopropanal  (cytosol)
   Genes: k141_73194_12475_11051
   KEGG R00904; MetaNetX MNXR95748

2. 4-aminobutanal:NAD+ 1-oxidoreductase (rxn01851_c0), EC 1.2.1.19, 1.5.1.35
   H2O + NAD + 4-Aminobutanal → 2 H+ + NADH + GABA  (cytosol)
   Genes: k141_73194_12475_11051
   KEGG R02549; MetaNetX MNXR95191

3. 1-pyrroline dehydrogenase (rxn13788_c0), EC 1.2.1.19, 1.5.1.35
   2 H2O + NAD + 1-Pyrroline → 2 H+ + NADH + GABA  (cytosol)
   Genes: k141_73194_12475_11051
   MetaNetX MNXR114986